Cardiolipin Biosynthesis CL(18:2(9Z,12Z)/18:2(9Z,12Z)/18:1(9Z)/22:5(7Z,10Z,13Z,16Z,19Z)) (PW301153)

Organism: Mus musculus
Category: Metabolic
Propagated by homology from PW219367

Summary
Cardiolipin (CL) is an important component of the inner mitochondrial membrane where it constitutes about 20% of the total lipid composition. It is essential for the optimal function of numerous enzymes that are involved in mitochondrial energy metabolism (Wikipedia). Cardiolipin biosynthesis occurs mainly in the mitochondria, but there also exists an alternative synthesis route for CDP-diacylglycerol that takes place in the endoplasmic reticulum. This second route may supplement this pathway. All membrane-localized enzymes are coloured dark green in the image. First, dihydroxyacetone phosphate (or glycerone phosphate) from glycolysis is used by the cytosolic enzyme glycerol-3-phosphate dehydrogenase [NAD(+)] to synthesize sn-glycerol 3-phosphate. Second, the mitochondrial outer membrane enzyme glycerol-3-phosphate acyltransferase esterifies an acyl-group to the sn-1 position of sn-glycerol 3-phosphate to form 1-acyl-sn-glycerol 3-phosphate (lysophosphatidic acid or LPA). Third, the enzyme 1-acyl-sn-glycerol-3-phosphate acyltransferase converts LPA into phosphatidic acid (PA or 1,2-diacyl-sn-glycerol 3-phosphate) by esterifying an acyl-group to the sn-2 position of the glycerol backbone. PA is then transferred to the inner mitochondrial membrane to continue cardiolipin synthesis. Fourth, magnesium-dependent phosphatidate cytidylyltransferase catalyzes the conversion of PA into CDP-diacylglycerol. Fifth, CDP-diacylglycerol--glycerol-3-phosphate 3-phosphatidyltransferase synthesizes phosphatidylglycerophosphate (PGP). Sixth, phosphatidylglycerophosphatase and protein-tyrosine phosphatase dephosphorylates PGP to form phosphatidylglycerol (PG). Last, cardiolipin synthase catalyzes the synthesis of cardiolipin by transferring a phosphatidyl group from a second CDP-diacylglycerol to PG. It requires a divalent metal cation cofactor.

Reactions among these elements
1. Dihydroxyacetone phosphate + NADH => Glycerol 3-phosphate + NAD; catalysed by Glycerol-3-phosphate dehydrogenase [NAD(+)], cytoplasmic (Gpd1)
2. Linoleoyl-CoA + Glycerol 3-phosphate => Coenzyme A + LysoPA(18:2(9Z,12Z)/0:0); catalysed by Glycerol-3-phosphate acyltransferase (Gpam), glycerol-3-phosphate acyltransferase
3. LysoPA(18:2(9Z,12Z)/0:0) + Linoleoyl-CoA => PA(18:2(9Z,12Z)/18:2(9Z,12Z)) + Coenzyme A; catalysed by 1-Acyl-sn-glycerol-3-phosphate acyltransferase epsilon (Agpat5)
4. Cytidine triphosphate + PA(18:2(9Z,12Z)/18:2(9Z,12Z)) => Pyrophosphate + CDP-DG(18:2(9Z,12Z)/18:2(9Z,12Z)); catalysed by Phosphatidate cytidylyltransferase 2 (Cds2)
5. CDP-DG(18:2(9Z,12Z)/18:2(9Z,12Z)) + Glycerol 3-phosphate => PGP(18:2(9Z,12Z)/18:2(9Z,12Z)) + Cytidine monophosphate; catalysed by CDP-diacylglycerol--glycerol-3-phosphate 3-phosphatidyltransferase, mitochondrial (Pgs1)

Proteins
Glycerol-3-phosphate dehydrogenase [NAD(+)], cytoplasmic (Gpd1, P13707); Glycerol-3-phosphate dehydrogenase [NAD(+)], cytoplasmic (Gpd1, Q5DTS5); 1-Acyl-sn-glycerol-3-phosphate acyltransferase epsilon (Agpat5, Q9D1E8); 1-acyl-sn-glycerol-3-phosphate acyltransferase epsilon (Agpat5, Q8CGN6); Phosphatidate cytidylyltransferase 2 (Cds2, Q99L43); Phosphatidate cytidylyltransferase 2 (Cds2, Q6NSU1); CDP-diacylglycerol--glycerol-3-phosphate 3-phosphatidyltransferase, mitochondrial (Pgs1, Q8BHF7); CDP-diacylglycerol--glycerol-3-phosphate 3-phosphatidyltransferase, mitochondrial (Pgs1, Q8R4R7); Phosphatidylglycerophosphatase and protein-tyrosine phosphatase 1 (Ptpmt1, Q66GT5); Phosphatidylglycerophosphatase and protein-tyrosine phosphatase 1 (Ptpmt1, Q9D622); Glycerol-3-phosphate acyltransferase; Cardiolipin synthase

Genes in the diagram
Gpam, Crls1

Metabolites
CDP-DG(18:1(9Z)/22:5(7Z,10Z,13Z,16Z,19Z)); CDP-DG(18:2(9Z,12Z)/18:2(9Z,12Z)); Coenzyme A; Cytidine monophosphate; Cytidine triphosphate; Dihydroxyacetone phosphate; Glycerol 3-phosphate; Hydrogen Ion; Linoleoyl-CoA; LysoPA(18:2(9Z,12Z)/0:0); NAD; NADH; PA(18:2(9Z,12Z)/18:2(9Z,12Z)); PG(16:0/16:0); PGP(18:2(9Z,12Z)/18:2(9Z,12Z)); Phosphate; Pyrophosphate; Water